De Novo Triacylglycerol Biosynthesis TG(21:0/8:0/a-15:0) (SMP0105884, PW106925)

Organism: Rattus norvegicus
Category: Metabolic

Summary:
A triglyceride (TG, triacylglycerol, TAG, or triacylglyceride) is an ester derived from glycerol and three fatty acids. Triglycerides are the main constituents of body fat in humans and other animals, as well as vegetable fat. They are also present in the blood to enable the bidirectional transference of adipose fat and blood glucose from the liver, and are a major component of human skin oils (Wikipedia). De novo biosynthesis of triglycerides is also known as the phosphatidic acid pathway, and it is mainly associated with the liver and adipose tissue. All membrane-localized enzymes are coloured dark green in the image. First, dihydroxyacetone phosphate (or glycerone phosphate) from glycolysis is used by the cytosolic enzyme glycerol-3-phosphate dehydrogenase [NAD(+)] to synthesize sn-glycerol 3-phosphate. Second, the mitochondrial outer membrane enzyme glycerol-3-phosphate acyltransferase esterifies an acyl-group to the sn-1 position of sn-glycerol 3-phosphate to form 1-acyl-sn-glycerol 3-phosphate (lysophosphatidic acid or LPA). The next three steps are localized to the endoplasmic reticulum membrane. The enzyme 1-acyl-sn-glycerol-3-phosphate acyltransferase converts LPA into phosphatidic acid (1,2-diacyl-sn-glycerol 3-phosphate) by esterifying an acyl-group to the sn-2 position of the glycerol backbone. Next, magnesium-dependent phosphatidate phosphatase catalyzes the conversion of phosphatidic acid into diacylglycerol. Last, the enzyme diacylglycerol O-acyltransferase synthesizes triacylglycerol from diacylglycerol and a fatty acyl-CoA.

Steps:
1. NADH + Dihydroxyacetone phosphate + Hydrogen Ion => NAD + Glycerol 3-phosphate; enzyme: Glycerol-3-phosphate dehydrogenase [NAD(+)], cytoplasmic (Gpd1l)
2. Heneicosanoyl-CoA + Glycerol 3-phosphate => Coenzyme A + LPA(21:0/0:0); enzyme: Glycerol-3-phosphate acyltransferase 2, mitochondrial (Gpat2)
3. Transport: LPA(21:0/0:0) [Mitochondrial Outer Membrane] => LPA(21:0/0:0) [Endoplasmic Reticulum Membrane]
4. LPA(21:0/0:0) + Octanoyl-CoA => Coenzyme A + PA(21:0/8:0); enzyme: 1-acylglycerol-3-phosphate O-acyltransferase 1
5. Water + PA(21:0/8:0) => DG(21:0/8:0/0:0) + Phosphate; enzyme: Lipin 2
6. Anteisopentadecanoyl-CoA + DG(21:0/8:0/0:0) => Coenzyme A + TG(21:0/8:0/a-15:0); enzyme: Diacylglycerol O-acyltransferase (Dgat1)

Linked pathways:
Glycolysis via Dihydroxyacetone phosphate

Proteins:
Glycerol-3-phosphate dehydrogenase [NAD(+)] (Gpd1l, D3ZAP9); Glycerol-3-phosphate acyltransferase 2, mitochondrial (Gpat2, D3ZI76); 1-acylglycerol-3-phosphate O-acyltransferase 1; Lipin 2; Diacylglycerol O-acyltransferase 1 (Dgat1, Q9ERM3)

Metabolites:
Anteisopentadecanoyl-CoA; Coenzyme A; DG(21:0/8:0/0:0); Dihydroxyacetone phosphate; Glycerol 3-phosphate; Heneicosanoyl-CoA; Hydrogen Ion; LPA(21:0/0:0); NAD; NADH; Octanoyl-CoA; PA(21:0/8:0); Phosphate; TG(21:0/8:0/a-15:0); Water